1710.44 (emmamglass/ProbioticsAndWomensHealth): Sphingolipid metabolism
Organism: Cellulosimicrobium cellulans
6 reactions and 11 genes.
The model file names no subsystems; reactions are grouped by the subsystem or pathway that their identifiers have in BiGG, VMH, KEGG or MetaCyc, so a group may be only a fragment of its pathway.
The model names genes by KEGG entries, such as ttj:TTHB032. These are probably homologs, not this organism's own genes.

reaction | equation | compartment | EC | gene rule | PMID
rxn15402_c: R06099 | LacCer + H2O <=> alpha-D-Galactose + Glucocerebroside | cytosol | 3.2.1.23 | ttj:TTHB032 or sur:STAUR_1759 or vbh:CMV30_05015 or jag:GJA_582 | -
rxn15218_c: D-Glucosyl-N-acylsphingosine glucohydrolase | Glucocerebroside + H2O <=> Ceramide + ALPHA-D-GLUCOSE | cytosol | 3.2.1.45 | kfl:Kfla_5264 | -
rxn15216_c: N-Acylsphingosine amidohydrolase | H2O + Ceramide <=> Sphingoid + Fatty acid | cytosol | 3.5.1.23 | nfr:ERS450000_03561 | -
rxn32683_c: Sphinganine-1-phosphate aldolase | Sphinganine 1-phosphate <=> Phosphoethanolamine + Hexadecanal | cytosol | 4.1.2.27 | cet:B8281_15685 | -
rxn06798_c: Sulfatide sulfohydrolase | Sulfatide + H2O <=> Sulfate + H+ + Cerebroside | cytosol | 3.1.6.1, 3.1.6.8 | rba:RB6956 or vir:X953_15095 | -
rxn15443_c: Acylneuraminyl hydrolase | Cerebroside + 5-acetamido-3,5-dideoxy-D-glycero-beta-D-galacto-non-2-ulopyranosonate <=> GM4 + H2O | cytosol | 3.2.1.18 | cceu:CBR64_08430 or cet:B8281_03265 | -

Genes: kfl:Kfla_5264, nfr:ERS450000_03561, ttj:TTHB032, sur:STAUR_1759, vbh:CMV30_05015, jag:GJA_582, cceu:CBR64_08430, cet:B8281_03265, cet:B8281_15685, rba:RB6956, vir:X953_15095